Ubiquinone and other terpenoid-quinone biosynthesis in Saccharomyces cerevisiae S288C
Subsystem of Model Exported from COBRA Toolbox (hongzhonglu/yeast_GEM_multi_omics_analysis), a genome-scale metabolic model of Saccharomyces cerevisiae S288C. It holds 4 reactions and 1 gene.

reaction | equation | compartment | EC | gene rule | PMID
r_0070: 4-hydroxybenzoate formation | 4-hydroxybenzoyl-CoA + H2O -> 4-hydroxybenzoate + coenzyme A + H+ | cytoplasm | - | - | -
r_0555: hydroxybenzoate octaprenyltransferase | 4-hydroxybenzoate + hexaprenyl diphosphate -> 3-hexaprenyl-4-hydroxybenzoic acid + diphosphate | cytoplasm | - | COQ2 | -
r_0461: geranylgeranyltranstransferase | geranylgeranyl diphosphate + isopentenyl diphosphate -> diphosphate + pentaprenyl diphosphate | cytoplasm | - | - | -
r_1685: chorismate pyruvate lyase | chorismate -> 4-hydroxybenzoate + pyruvate | cytoplasm | - | - | -